Cardiolipin Biosynthesis CL(a-13:0/a-21:0/i-18:0/i-24:0)[rac] (PW579127)

Organism: Bos taurus
Category: Metabolic
Propagated by homology from PW375457

Description:
Cardiolipin (CL) is an important component of the inner mitochondrial membrane where it constitutes about 20% of the total lipid composition. It is essential for the optimal function of numerous enzymes that are involved in mitochondrial energy metabolism (Wikipedia). Cardiolipin biosynthesis occurs mainly in the mitochondria, but there also exists an alternative synthesis route for CDP-diacylglycerol that takes place in the endoplasmic reticulum. This second route may supplement this pathway. All membrane-localized enzymes are coloured dark green in the image. First, dihydroxyacetone phosphate (or glycerone phosphate) from glycolysis is used by the cytosolic enzyme glycerol-3-phosphate dehydrogenase [NAD(+)] to synthesize sn-glycerol 3-phosphate. Second, the mitochondrial outer membrane enzyme glycerol-3-phosphate acyltransferase esterifies an acyl-group to the sn-1 position of sn-glycerol 3-phosphate to form 1-acyl-sn-glycerol 3-phosphate (lysophosphatidic acid or LPA). Third, the enzyme 1-acyl-sn-glycerol-3-phosphate acyltransferase converts LPA into phosphatidic acid (PA or 1,2-diacyl-sn-glycerol 3-phosphate) by esterifying an acyl-group to the sn-2 position of the glycerol backbone. PA is then transferred to the inner mitochondrial membrane to continue cardiolipin synthesis. Fourth, magnesium-dependent phosphatidate cytidylyltransferase catalyzes the conversion of PA into CDP-diacylglycerol. Fifth, CDP-diacylglycerol--glycerol-3-phosphate 3-phosphatidyltransferase synthesizes phosphatidylglycerophosphate (PGP). Sixth, phosphatidylglycerophosphatase and protein-tyrosine phosphatase dephosphorylates PGP to form phosphatidylglycerol (PG). Last, cardiolipin synthase catalyzes the synthesis of cardiolipin by transferring a phosphatidyl group from a second CDP-diacylglycerol to PG. It requires a divalent metal cation cofactor.

Reactions among these elements:
1. Dihydroxyacetone phosphate + NADH => Glycerol 3-phosphate + NAD; catalysed by Glycerol-3-phosphate dehydrogenase [NAD(+)], cytoplasmic (GPD1)
2. Anteisotridecanoyl-CoA + Glycerol 3-phosphate => Coenzyme A + LysoPA(a-13:0/0:0); catalysed by Glycerol-3-phosphate acyltransferase
3. LysoPA(a-13:0/0:0) + Anteisoheneicosanoyl-CoA => PA(a-13:0/a-21:0) + Coenzyme A; catalysed by 1-Acyl-sn-glycerol-3-phosphate acyltransferase epsilon
4. Cytidine triphosphate + PA(a-13:0/a-21:0) => Pyrophosphate + CDP-DG(a-13:0/a-21:0); catalysed by Phosphatidate cytidylyltransferase 2
5. CDP-DG(a-13:0/a-21:0) + Glycerol 3-phosphate => PGP(a-13:0/a-21:0) + Cytidine monophosphate; catalysed by CDP-diacylglycerol--glycerol-3-phosphate 3-phosphatidyltransferase, mitochondrial

Proteins:
Glycerol-3-phosphate dehydrogenase [NAD(+)], cytoplasmic (GPD1, Q5EA88); Glycerol-3-phosphate dehydrogenase [NAD(+)], cytoplasmic (GPD1, Q2HJE6); Phosphatidate cytidylyltransferase 2 (CDS2, A0JNC1); CDP-diacylglycerol--glycerol-3-phosphate 3-phosphatidyltransferase, mitochondrial (PGS1, Q2KJ28); Glycerol-3-phosphate acyltransferase; 1-Acyl-sn-glycerol-3-phosphate acyltransferase epsilon; Phosphatidylglycerophosphatase and protein-tyrosine phosphatase 1; Cardiolipin synthase

Genes in the diagram:
GPAM, AGPAT4, PTPMT1, CRLS1

Metabolites:
Anteisoheneicosanoyl-CoA; Anteisotridecanoyl-CoA; CDP-DG(a-13:0/a-21:0); CDP-DG(i-18:0/i-24:0); Coenzyme A; Cytidine monophosphate; Cytidine triphosphate; Dihydroxyacetone phosphate; Glycerol 3-phosphate; Hydrogen Ion; LysoPA(a-13:0/0:0); NAD; NADH; PA(a-13:0/a-21:0); PG(16:0/16:0); PGP(a-13:0/a-21:0); Phosphate; Pyrophosphate; Water